iFap484 (opencobra/cobratoolbox): Transport, Inner Membrane
Organism: an organism or community that the file does not name
5 reactions and 2 genes.

- ATP_C10H16N5O13P3 [cytosol] + H2O_H2O [cytosol] + sn-Glycero-3-phosphocholine_C8H20NO6P [extracellular space] → ADP_C10H15N5O10P2 [cytosol] + H+ [cytosol] + Phosphate_H3O4P [cytosol] + sn-Glycero-3-phosphocholine_C8H20NO6P [cytosol]. sn-glycerol-3-phosphocholine transport via ABC system (periplasm), encoded by FAEPRAA2165_00738 and FAEPRAA2165_03113.
- ATP_C10H16N5O13P3 [cytosol] + H2O_H2O [cytosol] + sn-Glycero-3-phosphoethanolamine_C5H14NO6P [extracellular space] → ADP_C10H15N5O10P2 [cytosol] + H+ [cytosol] + Phosphate_H3O4P [cytosol] + sn-Glycero-3-phosphoethanolamine_C5H14NO6P [cytosol]. sn-glycerol-3-phosphoethanolamine transport via ABC system (periplasm), encoded by FAEPRAA2165_00738 and FAEPRAA2165_03113.
- ATP_C10H16N5O13P3 [cytosol] + H2O_H2O [cytosol] + Glycerophosphoglycerol_C6H15O8P [extracellular space] → ADP_C10H15N5O10P2 [cytosol] + H+ [cytosol] + Phosphate_H3O4P [cytosol] + Glycerophosphoglycerol_C6H15O8P [cytosol]. sn-glycerol-3-phosphoglycerol transport via ABC system (periplasm), encoded by FAEPRAA2165_00738 and FAEPRAA2165_03113.
- ATP_C10H16N5O13P3 [cytosol] + H2O_H2O [cytosol] + sn-Glycero-3-phospho-1-inositol_C9H19O11P [extracellular space] → ADP_C10H15N5O10P2 [cytosol] + H+ [cytosol] + Phosphate_H3O4P [cytosol] + sn-Glycero-3-phospho-1-inositol_C9H19O11P [cytosol]. sn-glycerol-3-phosphoethanolamine transport via ABC system (periplasm), encoded by FAEPRAA2165_00738 and FAEPRAA2165_03113.
- ATP_C10H16N5O13P3 [cytosol] + H2O_H2O [cytosol] + Glycerophosphoserine_C6H13NO8P [extracellular space] → ADP_C10H15N5O10P2 [cytosol] + H+ [cytosol] + Phosphate_H3O4P [cytosol] + Glycerophosphoserine_C6H13NO8P [cytosol]. sn-glycerol-3-phosphoserine transport via ABC system (periplasm), encoded by FAEPRAA2165_00738 and FAEPRAA2165_03113.

Genes: FAEPRAA2165_00738, FAEPRAA2165_03113